Peptidoglycan biosynthesis in Porphyromonas gingivalis (strain ATCC BAA-308 / W83)
Subsystem of Path2Models BMID000000141552, a genome-scale metabolic model of Porphyromonas gingivalis (strain ATCC BAA-308 / W83). It holds 15 reactions and 22 genes.
The model assigns no subsystems; reactions are grouped by the KEGG pathway of their KEGG reaction, so a group may be only a fragment of its pathway. Arrows are two-way because the pipeline did not curate directions.

1. UDP-N-acetylmuramoyl-L-alanyl-D-glutamyl-meso-2,6-diaminoheptanedioate:D-alanyl-D-alanine ligase(ADP-forming) (MNXR5251_i), EC 6.3.2.10, 6.3.2.15
   H(+) + UDP-N-acetylmuramoyl-L-alanyl-D-glutamyl-6-carboxy-L-lysyl-D-alanyl-D-alanine + ADP + phosphate <-> UDP-N-acetylmuramoyl-L-alanyl-D-gamma-glutamyl-meso-2,6-diaminoheptanedioate(4-) + ATP + D-alanyl-D-alanine  (intracellular)
   Genes: PG1097 or PG1106 or MetaCyc_GHX8_994_MONOMER or MetaCyc_GHX8_1005_MONOMER
   KEGG R04617

2. D-alanine:D-alanine ligase (ADP-forming) (MNXR614_i), EC 6.3.2.4
   H(+) + D-alanyl-D-alanine + ADP + phosphate <-> 2 D-alanine zwitterion + ATP  (intracellular)
   Genes: PG0729 or MetaCyc_GHX8_665_MONOMER
   KEGG R01150

3. UDP-N-acetylmuramoyl-L-alanyl-D-glutamyl-L-lysine:alanyl-D-alanine ligase (ADP-forming) (MNXR56012_i), EC 6.3.2.10
   H(+) + ADP + UDP-N-acetyl-alpha-D-muramoyl-L-alanyl-gamma-D-glutamyl-L-lysyl-D-alanyl-D-alanine + phosphate <-> ATP + D-alanyl-D-alanine + UDP-N-acetylmuramoyl-L-alanyl-D-gamma-glutamyl-L-lysine(3-)  (intracellular)
   Genes: PG1097 or PG1106
   KEGG R04573

4. UDP-N-acetylmuramoyl-L-alanyl-D-glutamate:(L)-meso-2,6-diaminoheptanedioate gamma-ligase (ADP-forming) (MNXR5186_i), EC 6.3.2.13
   H(+) + UDP-N-acetylmuramoyl-L-alanyl-D-gamma-glutamyl-meso-2,6-diaminoheptanedioate(4-) + ADP + phosphate <-> ATP + meso-2,6-diaminopimelic acid dizwitterion + UDP-N-acetylmuramoyl-L-alanyl-D-glutamate(4-)  (intracellular)
   Genes: PG0576 or MetaCyc_GHX8_526_MONOMER
   KEGG R02788

5. UDP-N-acetylmuramoyl-L-alanine:D-glutamate ligase(ADP-forming) (MNXR5205_i), EC 6.3.2.9
   H(+) + ADP + phosphate + UDP-N-acetylmuramoyl-L-alanyl-D-glutamate(4-) <-> UDP-N-acetylmuramoyl-L-alaninate(3-) + ATP + D-glutamate  (intracellular)
   Genes: PG0578 or MetaCyc_GHX8_528_MONOMER
   KEGG R02783

6. UDP-N-acetylmuramate:L-alanine ligase (ADP-forming) (MNXR55986_i), EC 6.3.2.8
   H(+) + UDP-N-acetylmuramoyl-L-alaninate(3-) + ADP + phosphate <-> ATP + L-alanine zwitterion + UDP-N-acetyl-alpha-D-muramate  (intracellular)
   Genes: PG0581 or MetaCyc_GHX8_531_MONOMER
   KEGG R03193

7. UDP-N-acetylmuramate:NADP+ oxidoreductase (MNXR56251_i), EC 1.1.1.158
   H(+) + NADH(2-) + UDP-N-acetyl-3-O-(1-carboxylatovinyl)-alpha-D-glucosamine <-> UDP-N-acetyl-alpha-D-muramate + NAD(+)  (intracellular)
   Genes: PG1342
   KEGG R03191

8. UDP-N-acetylmuramate:NADP+ oxidoreductase (MNXR55988_i), EC 1.1.1.158
   H(+) + UDP-N-acetyl-3-O-(1-carboxylatovinyl)-alpha-D-glucosamine + NADPH <-> NADP(+) + UDP-N-acetyl-alpha-D-muramate  (intracellular)
   Genes: PG1342 or MetaCyc_GHX8_1213_MONOMER
   KEGG R03192

9. undecaprenyl-diphosphate phosphohydrolase (MNXR56541_i), EC 3.6.1.27
   H2O + Undecaprenyl diphosphate <-> H(+) + ditrans,octacis-undecaprenyl phosphate + phosphate  (intracellular)
   Genes: PG1538
   KEGG R05627

10. UDPMurAc(oyl-L-Ala-D-gamma-Glu-L-Lys-D-Ala-D-Ala):undecaprenyl-phosphate phospho-N-acetylmuramoyl-pentapeptide-transferase (MNXR59903_i), EC 2.7.8.13
   undecaprenyldiphosphonato-N-acetylmuramoyl-L-alanyl-D-gamma-glutamyl-L-lysyl-D-alanyl-D-alanine + UMP(2-) <-> UDP-N-acetyl-alpha-D-muramoyl-L-alanyl-gamma-D-glutamyl-L-lysyl-D-alanyl-D-alanine + ditrans,octacis-undecaprenyl phosphate  (intracellular)
   Genes: PG0577
   KEGG R05629

11. UDP-N-acetylmuramoyl-L-alanyl-gamma-D-glutamyl-meso-2,6-diaminopimeloyl-D-alanyl-D-alanine:undecaprenyl-phosphate phospho-N-acetylmuramoyl-pentapeptide-transferase (MNXR36199_i), EC 2.7.8.13
   UDP-N-acetylmuramoyl-L-alanyl-D-glutamyl-6-carboxy-L-lysyl-D-alanyl-D-alanine + ditrans,octacis-undecaprenyl phosphate <-> N-acetylmuramoyl-L-alanyl-D-glutamyl-meso-2,6-diaminopimelyl-D-alanyl-D-alanine-diphosphoundecaprenol + UMP(2-)  (intracellular)
   Genes: PG0577 or MetaCyc_GHX8_527_MONOMER
   KEGG R05630

12. UDP-N-acetyl-D-glucosamine:undecaprenyl-diphospho-N-acetylmuramoyl-L-alanyl-gamma-D-glutamyl-meso-2,6-diaminopimeloyl-D-alanyl-D-alanine 4-beta-N-acetylglucosaminlytransferase (MNXR55985_i), EC 2.4.1.227
   H(+) + N-acetylmuramoyl-L-alanyl-D-glutamyl-meso-2,6-diaminopimelyl-D-alanyl-D-alanine-diphosphoundecaprenyl-N-acetylglucosamine + UDP <-> N-acetylmuramoyl-L-alanyl-D-glutamyl-meso-2,6-diaminopimelyl-D-alanyl-D-alanine-diphosphoundecaprenol + UDP-N-acetyl-alpha-D-glucosamine(2-)  (intracellular)
   Genes: PG0580 or MetaCyc_GHX8_530_MONOMER
   KEGG R05032, R06174

13. Phosphoenolpyruvate:UDP-N-acetyl-D-glucosamine 1-carboxyvinyl-transferase (MNXR55980_i), EC 2.5.1.7
   UDP-N-acetyl-alpha-D-glucosamine(2-) + phosphoenolpyruvate <-> UDP-N-acetyl-3-O-(1-carboxylatovinyl)-alpha-D-glucosamine + phosphate  (intracellular)
   Genes: PG1366 or MetaCyc_GHX8_1235_MONOMER
   KEGG R00660

14. UDP-N-acetyl-D-glucosamine:N-acetyl-alpha-D-muramyl(oyl-L-Ala-gamma-D-Glu-L-Lys-D-Ala-D-Ala)-diphosphoundecaprenol 4-beta-N-acetylglucosaminlytransferase (MNXR55984_i), EC 2.4.1.227
   H(+) + undecaprenyldiphosphonato-N-acetyl-(N-acetylglucosaminyl)muramoyl-L-alanyl-gamma-D-glutamyl-L-lysyl-D-alanyl-D-alanine + UDP <-> undecaprenyldiphosphonato-N-acetylmuramoyl-L-alanyl-D-gamma-glutamyl-L-lysyl-D-alanyl-D-alanine + UDP-N-acetyl-alpha-D-glucosamine(2-)  (intracellular)
   Genes: PG0580 or MetaCyc_GHX8_530_MONOMER
   KEGG R05662, R06173

15. ATP:undecaprenol phosphotransferase (MNXR33795_i), EC 2.7.1.66
   H(+) + ADP + ditrans,octacis-undecaprenyl phosphate <-> ATP + di-trans,poly-cis-undecaprenol  (intracellular)
   Genes: MetaCyc_GHX8_1387_MONOMER
   KEGG R05626